AGORA2 Streptococcus sp HPH0090: NAD metabolism
Organism: Streptococcus sp HPH0090
10 reactions and 8 genes.

- ATP + NAD+ => ADP + H+ + NADP+ in the cytosol. NAD Kinase (EC 2.7.1.23), encoded by HMPREF1481_RS04335.
- dTTP + NAD+ => dTDP + H+ + NADP+ in the cytosol. NAD kinase (dTTP) (EC 2.7.1.23), encoded by HMPREF1481_RS04335.
- Hydrogen peroxide + H+ + NADH => 2 H2O + NAD+ in the cytosol. NADH peroxidase, encoded by HMPREF1481_RS04965.
- phosphate + N-Ribosylnicotinamide <=> H+ + Nicotinamide + alpha-D-Ribose 1-phosphate in the cytosol. Purine-Nucleoside Phosphorylase (EC 2.4.2.-, 2.4.2.1), encoded by (HMPREF1481_RS03310 or HMPREF1481_RS03295) or HMPREF1481_RS03295.
- H2O + Nicotinamide => Nicotinate + Ammonium in the cytosol. nicotinamidase (EC 3.5.1.19), encoded by HMPREF1481_RS05745.
- H+ + Nicotinate + 5-Phospho-alpha-D-ribose 1-diphosphate => Nicotinate D-ribonucleotide + Diphosphate in the cytosol. NAPRTase (EC 2.4.2.11), encoded by HMPREF1481_RS05795.
- ATP + H+ + Nicotinate D-ribonucleotide => Deamino-NAD+ + Diphosphate in the cytosol. Nicotinate-Nucleotide Adenylyltransferase (EC 2.7.7.1, 2.7.7.18), encoded by HMPREF1481_RS02335.
- ATP + Deamino-NAD+ + Ammonium => AMP + H+ + NAD+ + Diphosphate in the cytosol. NAD synthase (nh3) (EC 6.3.1.5, 6.3.5.1), encoded by HMPREF1481_RS05790.
- 5,6-Dimethylbenzimidazole + Nicotinate D-ribonucleotide => N1-(5-Phospho-alpha-D-ribosyl)-5,6-dimethylbenzimidazole + H+ + Nicotinate in the cytosol. Nicotinate-nucleotide dimethylbenzimidazole phosphoribosyltransferase (EC 2.4.2.21), no gene assigned.
- H+ + Nicotinate + alpha-D-Ribose 1-phosphate <=> Nicotinate D-ribonucleoside + phosphate in the cytosol. nucleotide phosphatase (EC 2.4.2.1), encoded by HMPREF1481_RS03310 or HMPREF1481_RS03295.

Genes: HMPREF1481_RS04335, HMPREF1481_RS05790, HMPREF1481_RS05795, HMPREF1481_RS05745, HMPREF1481_RS02335, HMPREF1481_RS03310, HMPREF1481_RS03295, HMPREF1481_RS04965